Energy Metabolism in an organism or community that the file does not name
Subsystem of SRR9219907.asm1 (Gibbons-Lab/2021_microbiome_course_data), a genome-scale metabolic model of an organism or community that the file does not name. It holds 5 reactions and 13 genes.
The model file names no subsystems; reactions are grouped by the subsystem or pathway that their identifiers have in BiGG, VMH, KEGG or MetaCyc, so a group may be only a fragment of its pathway.

1. Cytochrome-c oxidase (2 protons translocated) periplasm, EC 1.9.3.1
   2 Ferrocytochrome C [cytosol] + 4 H+ [cytosol] + 0.5 O2 [cytosol] -> 2 Ferricytochrome c [cytosol] + H2O [cytosol] + 2 H+ [periplasm]
   Genes: k141_145_56 and k141_145_57

2. Menaquinone cytochrome oxidoreductase (periplasmic) 3 proton translocated / 2e-
   2 Ferricytochrome c [cytosol] + H+ [cytosol] + Menaquinol 8 [cytosol] -> 2 Ferrocytochrome C [cytosol] + 3 H+ [periplasm] + Menaquinone 8 [cytosol]
   Genes: k141_547_73

3. Menaquinone:FAD oxidoreductase
   FADH2 + Menaquinone 8 -> FAD + Menaquinol 8  (cytosol)
   Genes: k141_113_94 or k141_162_26 or k141_162_27

4. Formate Dehydrogenase (menaquinone-8) (periplasm) 2 protons, EC 1.2.2.1
   Formate [periplasm] + 3 H+ [cytosol] + Menaquinone 8 [cytosol] -> CO2 [periplasm] + 2 H+ [periplasm] + Menaquinol 8 [cytosol]
   Genes: k141_506_19 and k141_506_20

5. Hydrogenase (menaquinone8: 2 protons)
   Hydrogen [cytosol] + 2 H+ [cytosol] + Menaquinone 8 [cytosol] -> 2 H+ [extracellular space] + Menaquinol 8 [cytosol]
   Genes: k141_143_77 and k141_143_94 and k141_143_95 and k141_55_63 and k141_736_70